A KEGG organism pathway
Organism: Pseudomonas aeruginosa RP73 (Prokaryotes > Bacteria > other Gammaproteobacteria > Pseudomonas)
Genes are placed on KEGG's reference pathway by orthology. The organism may not use every step.

## Reaction sequence 1
1. Phosphoenolpyruvate + D-Erythrose 4-phosphate => 2-Dehydro-3-deoxy-D-arabino-heptonate 7-phosphate. Phosphoenolpyruvate + D-Erythrose 4-phosphate + H2O <=> 2-Dehydro-3-deoxy-D-arabino-heptonate 7-phosphate + Orthophosphate (R01826, EC 2.5.1.54). Catalysed by 3-deoxy-7-phosphoheptulonate synthase: M062_09130, M062_09935, M062_15240, M062_15755, M062_22190.
2. 2-Dehydro-3-deoxy-D-arabino-heptonate 7-phosphate => 3-Dehydroquinate. 2-Dehydro-3-deoxy-D-arabino-heptonate 7-phosphate <=> 3-Dehydroquinate + Orthophosphate (R03083, EC 4.2.3.4). Catalysed by 3-dehydroquinate synthase: M062_26550.
3. 3-Dehydroquinate <=> 3-Dehydroshikimate. 3-Dehydroquinate <=> 3-Dehydroshikimate + H2O (R03084, EC 4.2.1.10). Catalysed by 3-dehydroquinate dehydratase II: M062_01205, M062_25575.
4. 3-Dehydroshikimate <=> Shikimate. Shikimate + NADP+ <=> 3-Dehydroshikimate + NADPH + H+ (R02413, EC 1.1.1.25). Catalysed by shikimate dehydrogenase: aroE (M062_00120).
5. Shikimate => Shikimate 3-phosphate. ATP + Shikimate <=> ADP + Shikimate 3-phosphate (R02412, EC 2.7.1.71). Catalysed by shikimate kinase: aroK (M062_26555).
6. Shikimate 3-phosphate <=> 5-O-(1-Carboxyvinyl)-3-phosphoshikimate. Phosphoenolpyruvate + Shikimate 3-phosphate <=> Orthophosphate + 5-O-(1-Carboxyvinyl)-3-phosphoshikimate (R03460, EC 2.5.1.19). Catalysed by cyclohexadieny/prephenate dehydrogenase / 3-phosphoshikimate 1-carboxyvinyltransferase: M062_16900.
7. 5-O-(1-Carboxyvinyl)-3-phosphoshikimate => Chorismate. 5-O-(1-Carboxyvinyl)-3-phosphoshikimate <=> Chorismate + Orthophosphate (R01714, EC 4.2.3.5). Catalysed by chorismate synthase: M062_08940.

## Reaction sequence 2
1. Chorismate => Anthranilate. Chorismate + Ammonia <=> Anthranilate + Pyruvate + H2O (R00985, EC 4.1.3.27). Catalysed by anthranilate synthase component I: M062_03060, M062_05455; anthranilate synthase component II: M062_03160, M062_05460. Alternatively: Chorismate + L-Glutamine <=> Anthranilate + Pyruvate + L-Glutamate (R00986, EC 4.1.3.27). Catalysed by anthranilate synthase component I: M062_03060, M062_05455; anthranilate synthase component II: M062_03160, M062_05460.
2. Anthranilate <=> N-(5-Phospho-D-ribosyl)anthranilate. N-(5-Phospho-D-ribosyl)anthranilate + Diphosphate <=> Anthranilate + 5-Phospho-alpha-D-ribose 1-diphosphate (R01073, EC 2.4.2.18). Catalysed by anthranilate phosphoribosyltransferase: trpD (M062_03165).
3. N-(5-Phospho-D-ribosyl)anthranilate <=> 1-(2-Carboxyphenylamino)-1-deoxy-D-ribulose 5-phosphate (R03509, EC 5.3.1.24). Catalysed by phosphoribosylanthranilate isomerase: M062_16640.
4. 1-(2-Carboxyphenylamino)-1-deoxy-D-ribulose 5-phosphate <=> Indoleglycerol phosphate. 1-(2-Carboxyphenylamino)-1-deoxy-D-ribulose 5-phosphate <=> Indoleglycerol phosphate + CO2 + H2O (R03508, EC 4.1.1.48). Catalysed by indole-3-glycerol phosphate synthase: trpC (M062_03170).
5. Indoleglycerol phosphate <=> L-Tryptophan. L-Serine + Indoleglycerol phosphate <=> L-Tryptophan + D-Glyceraldehyde 3-phosphate + H2O (R02722, EC 4.2.1.20). Catalysed by tryptophan synthase alpha chain: trpA (M062_00175); tryptophan synthase beta chain: M062_00180.

## Reaction sequence 3
1. Chorismate <=> Prephenate (R01715, EC 5.4.99.5). Catalysed by chorismate mutase: M062_27340; chorismate mutase / prephenate dehydratase: M062_16910.
2. Prephenate => Phenylpyruvate. Prephenate <=> Phenylpyruvate + H2O + CO2 (R01373, EC 4.2.1.51, 4.2.1.91). Catalysed by cyclohexadienyl dehydratase: M062_18535; chorismate mutase / prephenate dehydratase: M062_16910.
3. Phenylpyruvate <=> L-Phenylalanine. L-Phenylalanine + 2-Oxoglutarate <=> Phenylpyruvate + L-Glutamate (R00694, EC 2.6.1.1, 2.6.1.57, 2.6.1.9). Catalysed by aspartate aminotransferase: M062_04240; histidinol-phosphate aminotransferase: M062_13160, M062_16905, M062_23420; aromatic-amino-acid transaminase: M062_16790.

## Reaction sequence 4
1. Chorismate <=> Prephenate. Reaction R01715 (M062_27340, M062_16910), as in step 1 of reaction sequence 3.
2. Prephenate => L-Arogenate. Oxaloacetate + L-Arogenate <=> L-Aspartate + Prephenate (R01731, EC 2.6.1.57). Catalysed by aromatic-amino-acid transaminase: M062_16790.
3. L-Arogenate => L-Tyrosine. L-Arogenate + NAD+ <=> L-Tyrosine + CO2 + NADH + H+ (R00732, EC 1.3.1.43). Catalysed by cyclohexadieny/prephenate dehydrogenase / 3-phosphoshikimate 1-carboxyvinyltransferase: M062_16900.

## Reaction sequence 5
1. Chorismate <=> Prephenate. Reaction R01715 (M062_27340, M062_16910), as in step 1 of reaction sequence 3.
2. Prephenate <=> 3-(4-Hydroxyphenyl)pyruvate. Prephenate + NAD+ <=> 3-(4-Hydroxyphenyl)pyruvate + CO2 + NADH + H+ (R01728, EC 1.3.1.12). Catalysed by cyclohexadieny/prephenate dehydrogenase / 3-phosphoshikimate 1-carboxyvinyltransferase: M062_16900.
3. 3-(4-Hydroxyphenyl)pyruvate <=> L-Tyrosine. L-Tyrosine + 2-Oxoglutarate <=> 3-(4-Hydroxyphenyl)pyruvate + L-Glutamate (R00734, EC 2.6.1.1, 2.6.1.57, 2.6.1.9). Catalysed by aspartate aminotransferase: M062_04240; histidinol-phosphate aminotransferase: M062_13160, M062_16905, M062_23420; aromatic-amino-acid transaminase: M062_16790.

## Further reactions
  L-Arogenate => L-Phenylalanine. L-Arogenate <=> L-Phenylalanine + H2O + CO2 (R00691, EC 4.2.1.51, 4.2.1.91). Catalysed by cyclohexadienyl dehydratase: M062_18535; chorismate mutase / prephenate dehydratase: M062_16910.
  3-Dehydroshikimate => 3,4-Dihydroxybenzoate. 3-Dehydroshikimate <=> 3,4-Dihydroxybenzoate + H2O (R01627, EC 4.2.1.118). Catalysed by 3-dehydroshikimate dehydratase: M062_01190.
  Shikimate <=> 3-Dehydroshikimate. Shikimate + NAD+ <=> 3-Dehydroshikimate + NADH + H+ (R06847, EC 1.1.1.24). Catalysed by quinate/shikimate dehydrogenase (NAD+): M062_01200.
  Indoleglycerol phosphate <=> Indole. Indoleglycerol phosphate <=> Indole + D-Glyceraldehyde 3-phosphate (R02340, EC 4.2.1.20). Catalysed by tryptophan synthase alpha chain: trpA; tryptophan synthase beta chain: M062_00180.
  Indole => L-Tryptophan. L-Serine + Indole <=> L-Tryptophan + H2O (R00674, EC 4.2.1.20). Catalysed by tryptophan synthase alpha chain: trpA; tryptophan synthase beta chain: M062_00180.
  L-Phenylalanine => L-Tyrosine. Tetrahydrobiopterin + L-Phenylalanine + Oxygen <=> Dihydrobiopterin + L-Tyrosine + H2O (R01795, EC 1.14.16.1). Catalysed by phenylalanine-4-hydroxylase: phhA (M062_04250).
  Quinate <=> 3-Dehydroquinate. Quinate + NAD+ <=> 3-Dehydroquinate + NADH + H+ (R01872, EC 1.1.1.24). Catalysed by quinate/shikimate dehydrogenase (NAD+): M062_01200.

## Compounds on the reference map, across all species
Phosphoenolpyruvate; L-Tryptophan; L-Phenylalanine; L-Tyrosine; Anthranilate; 5-Phospho-alpha-D-ribose 1-diphosphate; Phenylpyruvate; 3,4-Dihydroxybenzoate; Chorismate; Prephenate; D-Erythrose 4-phosphate; Quinate; D-Fructose 1,6-bisphosphate; L-Aspartate 4-semialdehyde; Indole; Shikimate; 3-Hydroxybenzoate; L-Arogenate; 3-Dehydroquinate; D-Fructose 1-phosphate; 3-(4-Hydroxyphenyl)pyruvate; 5-O-(1-Carboxyvinyl)-3-phosphoshikimate; 1-(2-Carboxyphenylamino)-1-deoxy-D-ribulose 5-phosphate; 3-Dehydroshikimate; Shikimate 3-phosphate; Indoleglycerol phosphate; N-(5-Phospho-D-ribosyl)anthranilate; 2-Dehydro-3-deoxy-D-arabino-heptonate 7-phosphate; 6-Deoxy-5-ketofructose 1-phosphate; 2-Amino-3,7-dideoxy-D-threo-hept-6-ulosonic acid; L-Homophenylalanine; 2-Oxo-4-phenylbutyric acid; 2-Benzylmalic acid; 3-Benzylmalic acid; (4R,5R)-4,5-Dihydroxycyclohexa-1(6),2-diene-1-carboxylate

This pathway is Phenylalanine, tyrosine and tryptophan biosynthesis - Pseudomonas aeruginosa RP73.
KEGG pathway prp00400
Class: Metabolism > Amino acid metabolism

## Modules complete in this genome
  Shikimate pathway, phosphoenolpyruvate + erythrose-4P => chorismate (M00022)
  Tryptophan biosynthesis, chorismate => tryptophan (M00023)
  Phenylalanine biosynthesis, chorismate => phenylpyruvate => phenylalanine (M00024)
  Tyrosine biosynthesis, chorismate => arogenate => tyrosine (M00040)

## Related pathways
  Glycolysis / Gluconeogenesis; Pentose phosphate pathway; Ubiquinone and other terpenoid-quinone biosynthesis; Tyrosine metabolism; Phenylalanine metabolism; Benzoate degradation; Tryptophan metabolism; Carbon fixation by Calvin cycle; Folate biosynthesis; Biosynthesis of siderophore group nonribosomal peptides
